# De Novo Triacylglycerol Biosynthesis TG(i-20:0/i-19:0/i-17:0) (SMP0040585, PW041489)

Organism: Homo sapiens
Category: Metabolic

## Summary
A triglyceride (TG, triacylglycerol, TAG, or triacylglyceride) is an ester derived from glycerol and three fatty acids. Triglycerides are the main constituents of body fat in humans and other animals, as well as vegetable fat. They are also present in the blood to enable the bidirectional transference of adipose fat and blood glucose from the liver, and are a major component of human skin oils. (Wikipedia) De novo biosynthesis of triglycerides is also known as the phosphatidic acid pathway, and it is mainly associated with the liver and adipose tissue. All membrane-localized enzymes are coloured dark green in the image. First, dihydroxyacetone phosphate (or glycerone phosphate) from glycolysis is used by the cytosolic enzyme glycerol-3-phosphate dehydrogenase [NAD(+)] to synthesize sn-glycerol 3-phosphate. Second, the mitochondrial outer membrane enzyme glycerol-3-phosphate acyltransferase esterifies an acyl-group to the sn-1 position of sn-glycerol 3-phosphate to form 1-acyl-sn-glycerol 3-phosphate (lysophosphatidic acid or LPA). The next three steps are localized to the endoplasmic reticulum membrane. The enzyme 1-acyl-sn-glycerol-3-phosphate acyltransferase converts LPA into phosphatidic acid (1,2-diacyl-sn-glycerol 3-phosphate) by esterifying an acyl-group to the sn-2 position of the glycerol backbone. Next, magnesium-dependent phosphatidate phosphatase catalyzes the conversion of phosphatidic acid into diacylglycerol. Last, the enzyme diacylglycerol O-acyltransferase synthesizes triacylglycerol from diacylglycerol and a fatty acyl-CoA.

## Proteins
Glycerol-3-phosphate acyltransferase 1, mitochondrial (GPAM, Q9HCL2); Glycerol-3-phosphate dehydrogenase [NAD(+)], cytoplasmic (GPD1, P21695); 1-acyl-sn-glycerol-3-phosphate acyltransferase alpha (AGPAT1, Q99943); Diacylglycerol O-acyltransferase 1 (DGAT1, O75907); Phosphatidate phosphatase LPIN1 (LPIN1, Q14693)

## Metabolites
Coenzyme A; DG(i-20:0/i-19:0/0:0); Dihydroxyacetone phosphate; Glycerol 3-phosphate; Hydrogen Ion; Isoeicosanoyl-CoA; Isoheptadecanoyl-CoA; Isononadecanoyl-CoA; LPA(i-20:0/0:0); NAD; NADH; PA(i-20:0/i-19:0); Phosphate; TG(i-20:0/i-19:0/i-17:0); Water

## Reactions
1. NADH + Dihydroxyacetone phosphate + Hydrogen Ion => NAD + Glycerol 3-phosphate; catalysed by Glycerol-3-phosphate dehydrogenase [NAD(+)], cytoplasmic (GPD1)
2. Isoeicosanoyl-CoA + Glycerol 3-phosphate => Coenzyme A + LPA(i-20:0/0:0); catalysed by Glycerol-3-phosphate acyltransferase 1, mitochondrial (GPAM)
3. LPA(i-20:0/0:0) + Isononadecanoyl-CoA => Coenzyme A + PA(i-20:0/i-19:0); catalysed by 1-acyl-sn-glycerol-3-phosphate acyltransferase alpha (AGPAT1)
4. Water + PA(i-20:0/i-19:0) => DG(i-20:0/i-19:0/0:0) + Phosphate; catalysed by Phosphatidate phosphatase LPIN1 (LPIN1)
5. DG(i-20:0/i-19:0/0:0) + Isoheptadecanoyl-CoA => Coenzyme A + TG(i-20:0/i-19:0/i-17:0); catalysed by Diacylglycerol O-acyltransferase 1 (DGAT1)

## Linked pathways
Glycolysis via Dihydroxyacetone phosphate

## References
PMID 18238778, PMID 21873652, PMID 16214399, PMID 8944226, PMID 24549054, PMID 7772607, PMID 14702039, PMID 17974005